A KEGG organism pathway
Organism: Escherichia coli SMS-3-5 (environmental) (Prokaryotes > Bacteria > Enterobacteria > Escherichia) (part 8 of 10)
Genes are placed on KEGG's reference pathway by orthology. The organism may not use every step.

[Further reactions]
* Hypoxanthine <=> Deoxyinosine. Deoxyinosine + Orthophosphate <=> Hypoxanthine + 2-Deoxy-D-ribose 1-phosphate (R02748, EC 2.4.2.1). Catalysed by purine-nucleoside phosphorylase: xapA; purine-nucleoside phosphorylase: deoD.
* IMP <=> Hypoxanthine. IMP + Diphosphate <=> Hypoxanthine + 5-Phospho-alpha-D-ribose 1-diphosphate (R01132, EC 2.4.2.8). Catalysed by hypoxanthine phosphoribosyltransferase: hpt.
* IMP <=> GMP. IMP + Ammonia + NADP+ <=> GMP + NADPH + H+ (R01134, EC 1.7.1.7). Catalysed by GMP reductase: guaC (EcSMS35_0108).
* Dimethylallyl diphosphate <=> tRNA containing 6-isopentenyladenosine. Dimethylallyl diphosphate + tRNA adenine <=> Diphosphate + tRNA containing 6-isopentenyladenosine (R01122, EC 2.5.1.75). Catalysed by tRNA dimethylallyltransferase: miaA (EcSMS35_4642).
* 3-Methyl-2-oxobutanoic acid <=> L-Valine. L-Valine + Pyruvate <=> 3-Methyl-2-oxobutanoic acid + L-Alanine (R01215, EC 2.6.1.66). Catalysed by valine--pyruvate aminotransferase: EcSMS35_3895; alanine-synthesizing transaminase: EcSMS35_2445.
* 2-Oxobutanoate <=> Propanoyl-CoA. 2-Oxobutanoate + CoA <=> Propanoyl-CoA + Formate (R06987, EC 2.3.1.54). Catalysed by formate C-acetyltransferase: pflB2, pflB1.
* alpha-D-Glucose <=> D-Fructose (R00878, EC 5.3.1.5). Catalysed by xylose isomerase: xylA (EcSMS35_3888).
* D-Fructose <=> D-Fructose 6-phosphate. ATP + D-Fructose <=> ADP + D-Fructose 6-phosphate (R00760, EC 2.7.1.4). Catalysed by fructokinase: mak (EcSMS35_0424), scrK (EcSMS35_2905), EcSMS35_3992.
* D-Fructose 1-phosphate <=> Glycerone phosphate. D-Fructose 1-phosphate <=> Glycerone phosphate + D-Glyceraldehyde (R02568, EC 4.1.2.13). Catalysed by fructose-bisphosphate aldolase, class II: fbaA, EcSMS35_3993, EcSMS35_3994; fructose-bisphosphate aldolase, class I: fbaB.
* D-Fructose 1-phosphate <=> D-Fructose 1,6-bisphosphate. ATP + D-Fructose 1-phosphate <=> ADP + D-Fructose 1,6-bisphosphate (R13203, EC 2.7.1.56). Catalysed by 1-phosphofructokinase: fruK (EcSMS35_2315).
* D-Mannose <=> D-Mannose 6-phosphate. Protein N(pi)-phospho-L-histidine + D-Mannose <=> Protein histidine + D-Mannose 6-phosphate (R02630, EC 2.7.1.191). Catalysed by mannose PTS system EIIAB component: manX (EcSMS35_1371); mannose PTS system EIIC component: manY (EcSMS35_1370); mannose PTS system EIID component: manZ (EcSMS35_1369).
* D-Fructose <=> D-Fructose 1-phosphate. Protein N(pi)-phospho-L-histidine + D-Fructose <=> Protein histidine + D-Fructose 1-phosphate (R03232, EC 2.7.1.202). Catalysed by fructose PTS system EIIA component: EcSMS35_3996; fructose PTS system EIIBC or EIIC component: fruA (EcSMS35_2314).
* alpha-D-Glucose <=> beta-D-Glucose (R01602, EC 5.1.3.3). Catalysed by aldose 1-epimerase: galM, EcSMS35_4264.
* beta-D-Glucose <=> beta-D-Glucose 6-phosphate. ATP + beta-D-Glucose <=> ADP + beta-D-Glucose 6-phosphate (R01600, EC 2.7.1.2). Catalysed by glucokinase: glk.
* alpha-D-Glucose 6-phosphate <=> alpha-D-Glucose. Protein N(pi)-phospho-L-histidine + D-Glucose <=> Protein histidine + alpha-D-Glucose 6-phosphate (R02738, EC 2.7.1.199). Catalysed by sugar PTS system EIIA component: crr (EcSMS35_2572); glucose PTS system EIICB or EIICBA component: ptsG (EcSMS35_2026); maltose/glucose PTS system EIICB component: malX (EcSMS35_1578), EcSMS35_2961.
* CTP <=> CMP. CTP + H2O <=> CMP + Diphosphate (R00515, EC 3.6.1.65, 3.6.1.9, 3.6.1.-). Catalysed by nucleoside triphosphate diphosphatase: EcSMS35_2919; nucleoside triphosphate pyrophosphatase: maf1 (EcSMS35_3543); (d)CTP diphosphatase: nudG (EcSMS35_1430).
* CMP <=> Cytosine. CMP + H2O <=> Cytosine + D-Ribose 5-phosphate (R00510, EC 3.2.2.10). Catalysed by pyrimidine/purine-5'-nucleotide nucleosidase: EcSMS35_2935.
* CMP <=> Cytidine. CMP + H2O <=> Cytidine + Orthophosphate (R00511, EC 3.1.3.5, 3.1.3.-). Catalysed by 5'-nucleotidase: nagD; 5'/3'-nucleotidase: surE; pyrimidine 5'-nucleotidase: yjjG (EcSMS35_4921); 5'-nucleotidase / UDP-sugar diphosphatase: ushA.
* Cytidine <=> Uridine. Cytidine + H2O <=> Uridine + Ammonia (R01878, EC 3.5.4.5). Catalysed by cytidine deaminase: cdd (EcSMS35_2290).
* Uridine <=> Uracil. Uridine + H2O <=> Uracil + D-Ribose (R01080, EC 3.2.2.8). Catalysed by pyrimidine-specific ribonucleoside hydrolase: EcSMS35_0672; ribosylpyrimidine nucleosidase: EcSMS35_2309; non-specific riboncleoside hydrolase: rihC (EcSMS35_0028).
* Uracil <=> Cytosine. Cytosine + H2O <=> Uracil + Ammonia (R00974, EC 3.5.4.1). Catalysed by cytosine/creatinine deaminase: codA (EcSMS35_0368).
* Uracil <=> Pseudouridine 5'-phosphate. Uracil + D-Ribose 5-phosphate <=> Pseudouridine 5'-phosphate + H2O (R01055, EC 4.2.1.70). Catalysed by pseudouridylate synthase: EcSMS35_2312.
* Cytidine <=> Cytosine. Cytidine + H2O <=> Cytosine + D-Ribose (R02137, EC 3.2.2.8). Catalysed by pyrimidine-specific ribonucleoside hydrolase: EcSMS35_0672; ribosylpyrimidine nucleosidase: EcSMS35_2309; non-specific riboncleoside hydrolase: rihC.
* Cytidine <=> Cytosine. Cytidine + Orthophosphate <=> Cytosine + alpha-D-Ribose 1-phosphate (R02296, EC 2.4.2.2). Catalysed by purine/pyrimidine-nucleoside phosphorylase: EcSMS35_0421.
* CMP <=> Cytidine. ATP + Cytidine <=> ADP + CMP (R00513, EC 2.7.1.48). Catalysed by uridine kinase: udk (EcSMS35_0994).
* CMP <=> Cytidine. UTP + Cytidine <=> UDP + CMP (R00516). Catalysed by uridine kinase: udk.
* CMP <=> Cytidine. GTP + Cytidine <=> GDP + CMP (R00517, EC 2.7.1.48). Catalysed by uridine kinase: udk.
* CMP <=> Cytidine. dATP + Cytidine <=> dADP + CMP (R01548). Catalysed by uridine kinase: udk.
* CMP <=> Cytidine. dGTP + Cytidine <=> dGDP + CMP (R02091). Catalysed by uridine kinase: udk.
* CMP <=> Cytidine. dCTP + Cytidine <=> dCDP + CMP (R02371). Catalysed by uridine kinase: udk.
* CMP <=> Cytidine. dUTP + Cytidine <=> dUDP + CMP (R02372). Catalysed by uridine kinase: udk.
* CDP <=> CMP. ATP + CMP <=> ADP + CDP (R00512, EC 2.7.4.25). Catalysed by CMP/dCMP kinase: cmk (EcSMS35_2210).
* dCTP <=> dCMP. dCTP + H2O <=> dCMP + Diphosphate (R01668, EC 3.6.1.65). Catalysed by (d)CTP diphosphatase: nudG.
* dCTP <=> dUTP. dCTP + H2O <=> dUTP + Ammonia (R02325, EC 3.5.4.13). Catalysed by dCTP deaminase: dcd (EcSMS35_0995).
* dUDP <=> dUMP. ATP + dUMP <=> ADP + dUDP (R02098, EC 2.7.4.9). Catalysed by dTMP kinase: tmk.
* dUTP <=> UTP. UTP + Formate <=> dUTP + CO2 + H2O (R11635, EC 1.1.98.6). Catalysed by ribonucleoside-triphosphate reductase (formate): nrdD.
* CTP <=> dCTP. CTP + Formate <=> dCTP + CO2 + H2O (R11636, EC 1.1.98.6). Catalysed by ribonucleoside-triphosphate reductase (formate): nrdD.
* L-Serine <=> D-Serine (R00589, EC 5.1.1.10). Catalysed by amino-acid racemase: EcSMS35_2987.
* D-Serine <=> Pyruvate. D-Serine <=> Pyruvate + Ammonia (R00221, EC 4.3.1.18). Catalysed by D-serine dehydratase: dsdA (EcSMS35_2516), EcSMS35_4895.
* L-Serine <=> Dehydroalanine. L-Serine <=> Dehydroalanine + H2O (R00590, EC 4.3.1.17). Catalysed by L-serine dehydratase: sdaA, sdaB, tdcG.
* L-Serine <=> 5,10-Methylenetetrahydromethanopterin. L-Serine + 5,6,7,8-Tetrahydromethanopterin <=> 5,10-Methylenetetrahydromethanopterin + Glycine + H2O (R09099, EC 2.1.2.1). Catalysed by glycine hydroxymethyltransferase: glyA.
* D-Glycerate <=> 2-Hydroxy-3-oxopropanoate. D-Glycerate + NAD+ <=> 2-Hydroxy-3-oxopropanoate + NADH + H+ (R01745, EC 1.1.1.60). Catalysed by 2-hydroxy-3-oxopropionate reductase: EcSMS35_0552, garR (EcSMS35_3420), gcxR (EcSMS35_4864).
* D-Glycerate <=> 2-Hydroxy-3-oxopropanoate. D-Glycerate + NADP+ <=> 2-Hydroxy-3-oxopropanoate + NADPH + H+ (R01747, EC 1.1.1.60). Catalysed by 2-hydroxy-3-oxopropionate reductase: EcSMS35_0552, garR, gcxR.
* Chitobiose <=> N-Acetyl-D-glucosamine. Chitobiose + H2O <=> 2 N-Acetyl-D-glucosamine (R00022, EC 3.2.1.52). Catalysed by beta-N-acetylhexosaminidase: nagZ (EcSMS35_2019).
* Uroporphyrinogen I <=> Coproporphyrinogen I. Uroporphyrinogen I <=> Coproporphyrinogen I + 4 CO2 (R04972, EC 4.1.1.37). Catalysed by uroporphyrinogen decarboxylase: hemE.
* Heme <=> Heme O. Heme + H2O + trans,trans-Farnesyl diphosphate <=> Heme O + Diphosphate (R07411, EC 2.5.1.141). Catalysed by heme o synthase: cyoE (EcSMS35_0468).
* Hydroxyproline <=> L-1-Pyrroline-3-hydroxy-5-carboxylate. Hydroxyproline + NAD+ <=> L-1-Pyrroline-3-hydroxy-5-carboxylate + NADH + H+ (R03291, EC 1.5.1.2). Catalysed by pyrroline-5-carboxylate reductase: proC.
* Hydroxyproline <=> L-1-Pyrroline-3-hydroxy-5-carboxylate. Hydroxyproline + NADP+ <=> L-1-Pyrroline-3-hydroxy-5-carboxylate + NADPH + H+ (R03293, EC 1.5.1.2). Catalysed by pyrroline-5-carboxylate reductase: proC.
* alpha-D-Ribose 1-phosphate <=> D-Ribose 5-phosphate (R01057, EC 5.4.2.2, 5.4.2.7). Catalysed by phosphoglucomutase: pgm; phosphopentomutase: EcSMS35_3656, deoB (EcSMS35_4932).
* UMP <=> UTP. UTP + H2O <=> UMP + Diphosphate (R00662, EC 3.6.1.9, 3.6.1.-). Catalysed by nucleoside triphosphate diphosphatase: EcSMS35_2919; nucleoside triphosphate pyrophosphatase: maf1; UTP pyrophosphatase: EcSMS35_3377.
* UMP <=> Uridine. UMP + H2O <=> Uridine + Orthophosphate (R00963, EC 3.1.3.5, 3.1.3.-). Catalysed by 5'-nucleotidase: nagD; 5'/3'-nucleotidase: surE; pyrimidine 5'-nucleotidase: yjjG; 5'-nucleotidase / UDP-sugar diphosphatase: ushA.
* UMP <=> Uracil. UMP + Diphosphate <=> Uracil + 5-Phospho-alpha-D-ribose 1-diphosphate (R00966, EC 2.4.2.9). Catalysed by uracil phosphoribosyltransferase: upp (EcSMS35_2645).
* UMP <=> Uridine. UTP + Uridine <=> UDP + UMP (R00967). Catalysed by uridine kinase: udk.
* UMP <=> Uridine. GTP + Uridine <=> GDP + UMP (R00968, EC 2.7.1.48). Catalysed by uridine kinase: udk.
* UMP <=> Uridine. ITP + Uridine <=> IDP + UMP (R00970). Catalysed by uridine kinase: udk.
* UMP <=> Uridine. dGTP + Uridine <=> dGDP + UMP (R01880). Catalysed by uridine kinase: udk.
* UMP <=> Uridine. dTTP + Uridine <=> dTDP + UMP (R02097). Catalysed by uridine kinase: udk.
* UMP <=> Uridine. dCTP + Uridine <=> dCDP + UMP (R02327). Catalysed by uridine kinase: udk.
* UMP <=> Uridine. dUTP + Uridine <=> dUDP + UMP (R02332). Catalysed by uridine kinase: udk.
* UMP <=> Uracil. UMP + H2O <=> Uracil + D-Ribose 5-phosphate (R12955, EC 3.2.2.10). Catalysed by pyrimidine/purine-5'-nucleotide nucleosidase: EcSMS35_2935.
* Riboflavin <=> FMN. FMN + H2O <=> Riboflavin + Orthophosphate (R00548, EC 3.1.3.102, 3.1.3.2). Catalysed by 4-phytase / acid phosphatase: appA (EcSMS35_2136); acid phosphatase (class B): aphA (EcSMS35_4517); FMN hydrolase / 5-amino-6-(5-phospho-D-ribitylamino)uracil phosphatase: ybjI; FMN hydrolase / 5-amino-6-(5-phospho-D-ribitylamino)uracil phosphatase: EcSMS35_4178.
* Thiamin diphosphate <=> Thiamin monophosphate. Thiamin diphosphate + H2O <=> Thiamin monophosphate + Orthophosphate (R00615, EC 3.6.1.-). Catalysed by ribosome biogenesis GTPase / thiamine phosphate phosphatase: rsgA.
* Thiamin diphosphate <=> Thiamin triphosphate. Thiamin diphosphate + ADP <=> Thiamin triphosphate + AMP (R11319, EC 2.7.4.3). Catalysed by adenylate kinase: adk.
* Inositol 1-phosphate <=> myo-Inositol. Inositol 1-phosphate + H2O <=> myo-Inositol + Orthophosphate (R01185, EC 3.1.3.25). Catalysed by myo-inositol-1(or 4)-monophosphatase: suhB.
* Menaquinone <=> Menaquinol. Menaquinone + H+ + NADH <=> Menaquinol + NAD+ (R02964, EC 1.6.5.2). Catalysed by NAD(P)H dehydrogenase (quinone): wrbA (EcSMS35_2120); NAD(P)H dehydrogenase (quinone): EcSMS35_4690.
* 2-Polyprenyl-6-methoxyphenol <=> 2-Polyprenyl-6-methoxy-1,4-benzoquinone. 2-Polyprenyl-6-methoxyphenol + Oxygen <=> 2-Polyprenyl-6-methoxy-1,4-benzoquinone + H2O (R08773, EC 1.14.13.-). Catalysed by 2-octaprenyl-6-methoxyphenol hydroxylase: ubiH.
* 2-Polyprenyl-6-methoxy-1,4-benzoquinone <=> 2-Polyprenyl-3-methyl-6-methoxy-1,4-benzoquinone. 2-Polyprenyl-6-methoxy-1,4-benzoquinone + S-Adenosyl-L-methionine <=> 2-Polyprenyl-3-methyl-6-methoxy-1,4-benzoquinone + S-Adenosyl-L-homocysteine (R08774). Catalysed by demethylmenaquinone methyltransferase / 2-methoxy-6-polyprenyl-1,4-benzoquinol methylase: ubiE.
* 2-Polyprenyl-3-methyl-6-methoxy-1,4-benzoquinone <=> 2-Polyprenyl-3-methyl-5-hydroxy-6-methoxy-1,4-benzoquinone. 2-Polyprenyl-3-methyl-6-methoxy-1,4-benzoquinone + Reduced acceptor + Oxygen <=> 2-Polyprenyl-3-methyl-5-hydroxy-6-methoxy-1,4-benzoquinone + Acceptor + H2O (R08775, EC 1.14.13.-). Catalysed by 3-demethoxyubiquinol 3-hydroxylase: ubiF.
* Links Ubiquinol and Ubiquinone. 2 Ubiquinol + Oxygen + 4 H+ <=> 2 Ubiquinone + 2 H2O + 4 H+ (R11325, EC 7.1.1.7). Catalysed by cytochrome bd ubiquinol oxidase subunit I: cydA (EcSMS35_0755), appC (EcSMS35_2139); cytochrome bd ubiquinol oxidase subunit II: cydB1 (EcSMS35_0756), appB (EcSMS35_2138).
* Links Ubiquinol and Ubiquinone. 2 Ubiquinol + Oxygen + 8 H+ <=> 2 Ubiquinone + 2 H2O + 8 H+ (R11335, EC 7.1.1.3). Catalysed by cytochrome o ubiquinol oxidase subunit II: cyoA (EcSMS35_0472); cytochrome o ubiquinol oxidase subunit I: cyoB (EcSMS35_0471).
* meso-2,6-Diaminoheptanedioate <=> UDP-N-acetylmuramoyl-L-alanyl-gamma-D-glutamyl-meso-2,6-diaminopimelate. ATP + UDP-N-acetylmuramoyl-L-alanyl-D-glutamate + meso-2,6-Diaminoheptanedioate <=> ADP + Orthophosphate + UDP-N-acetylmuramoyl-L-alanyl-gamma-D-glutamyl-meso-2,6-diaminopimelate (R02788, EC 6.3.2.13). Catalysed by UDP-N-acetylmuramoyl-L-alanyl-D-glutamate--2,6-diaminopimelate ligase: murE (EcSMS35_0090).
* UDP-N-acetylmuramoyl-L-alanyl-gamma-D-glutamyl-meso-2,6-diaminopimelate <=> UDP-N-acetylmuramoyl-L-alanyl-D-glutamyl-6-carboxy-L-lysyl-D-alanyl-D-alanine. ATP + UDP-N-acetylmuramoyl-L-alanyl-gamma-D-glutamyl-meso-2,6-diaminopimelate + D-Alanyl-D-alanine <=> ADP + Orthophosphate + UDP-N-acetylmuramoyl-L-alanyl-D-glutamyl-6-carboxy-L-lysyl-D-alanyl-D-alanine (R04617, EC 6.3.2.10). Catalysed by UDP-N-acetylmuramoyl-tripeptide--D-alanyl-D-alanine ligase: murF (EcSMS35_0091).
* UDP-N-acetylmuramoyl-L-alanyl-D-glutamyl-6-carboxy-L-lysyl-D-alanyl-D-alanine <=> Undecaprenyl-diphospho-N-acetylmuramoyl-L-alanyl-D-glutamyl-meso-2,6-diaminopimeloyl-D-alanyl-D-alanine. UDP-N-acetylmuramoyl-L-alanyl-D-glutamyl-6-carboxy-L-lysyl-D-alanyl-D-alanine + di-trans,poly-cis-Undecaprenyl phosphate <=> UMP + Undecaprenyl-diphospho-N-acetylmuramoyl-L-alanyl-D-glutamyl-meso-2,6-diaminopimeloyl-D-alanyl-D-alanine (R05630, EC 2.7.8.13). Catalysed by phospho-N-acetylmuramoyl-pentapeptide-transferase: mraY (EcSMS35_0092).
* Undecaprenyl-diphospho-N-acetylmuramoyl-L-alanyl-D-glutamyl-meso-2,6-diaminopimeloyl-D-alanyl-D-alanine <=> Undecaprenyl-diphospho-N-acetylmuramoyl-(N-acetylglucosamine)-L-alanyl-D-glutamyl-meso-2,6-diaminopimeloyl-D-alanyl-D-alanine. Undecaprenyl-diphospho-N-acetylmuramoyl-L-alanyl-D-glutamyl-meso-2,6-diaminopimeloyl-D-alanyl-D-alanine + UDP-N-acetyl-alpha-D-glucosamine <=> Undecaprenyl-diphospho-N-acetylmuramoyl-(N-acetylglucosamine)-L-alanyl-D-glutamyl-meso-2,6-diaminopimeloyl-D-alanyl-D-alanine + UDP (R05032, EC 2.4.1.227). Catalysed by UDP-N-acetylglucosamine--N-acetylmuramyl-(pentapeptide) pyrophosphoryl-undecaprenol N-acetylglucosamine transferase: murG (EcSMS35_0095).
* UDP-glucose <=> D-Glucose 1-phosphate. UDP-glucose + H2O <=> UMP + D-Glucose 1-phosphate (R00287, EC 3.6.1.9). Catalysed by nucleoside triphosphate diphosphatase: EcSMS35_2919.
* Sucrose <=> D-Glucose + D-Fructose. Sucrose + H2O <=> D-Fructose + D-Glucose (R00801, EC 3.2.1.20, 3.2.1.26). Catalysed by alpha-glucosidase: malZ (EcSMS35_0434); beta-fructofuranosidase: scrB (EcSMS35_2908), rafD (EcSMS35_3116).
* alpha,alpha-Trehalose <=> D-Glucose. alpha,alpha-Trehalose + H2O <=> 2 D-Glucose (R00010, EC 3.2.1.28). Catalysed by alpha,alpha-trehalase: treA (EcSMS35_1946), treF (EcSMS35_3823).
* UDP-glucose <=> alpha,alpha'-Trehalose 6-phosphate. UDP-glucose + alpha-D-Glucose 6-phosphate <=> UDP + alpha,alpha'-Trehalose 6-phosphate (R02737, EC 2.4.1.15). Catalysed by trehalose 6-phosphate synthase: otsA (EcSMS35_1289).
* alpha,alpha'-Trehalose 6-phosphate <=> D-Glucose. H2O + alpha,alpha'-Trehalose 6-phosphate <=> D-Glucose + D-Glucose 6-phosphate (R00837, EC 3.2.1.122, 3.2.1.93). Catalysed by trehalose-6-phosphate hydrolase: treC (EcSMS35_4720); maltose-6'-phosphate glucosidase: glvA (EcSMS35_4045).
* alpha,alpha'-Trehalose 6-phosphate <=> alpha,alpha-Trehalose. alpha,alpha'-Trehalose 6-phosphate + H2O <=> alpha,alpha-Trehalose + Orthophosphate (R02778, EC 3.1.3.12). Catalysed by trehalose 6-phosphate phosphatase: otsB (EcSMS35_1288).
* UDP-glucose <=> Cellulose. UDP-glucose + Cellulose <=> UDP + Cellulose (R02889, EC 2.4.1.12). Catalysed by cellulose synthase (UDP-forming): bcsA (EcSMS35_3842).
* Cellobiose <=> D-Glucose. Cellobiose + H2O <=> 2 D-Glucose (R00306, EC 3.2.1.21). Catalysed by beta-glucosidase: bglX.
* Cellodextrin <=> Cellobiose. Cellodextrin + (n-2) H2O <=> (n-2) D-Glucose + Cellobiose (R02887, EC 3.2.1.21). Catalysed by beta-glucosidase: bglX.
* beta-D-Glucoside <=> D-Glucose. beta-D-Glucoside + H2O <=> D-Glucose + ROH (R03527, EC 3.2.1.21). Catalysed by beta-glucosidase: bglX.
* D-Glucarate <=> 5-Dehydro-4-deoxy-D-glucarate. D-Glucarate <=> 5-Dehydro-4-deoxy-D-glucarate + H2O (R02752, EC 4.2.1.40). Catalysed by glucarate dehydratase: EcSMS35_2925.
* 5-Dehydro-4-deoxy-D-glucarate <=> 2-Hydroxy-3-oxopropanoate. 5-Dehydro-4-deoxy-D-glucarate <=> Pyruvate + 2-Hydroxy-3-oxopropanoate (R02754, EC 4.1.2.20). Catalysed by 2-dehydro-3-deoxyglucarate aldolase: garL.
* D-Glucarate <=> 2-Dehydro-3-deoxy-D-glucarate. D-Glucarate <=> 2-Dehydro-3-deoxy-D-glucarate + H2O (R08056, EC 4.2.1.40). Catalysed by glucarate dehydratase: EcSMS35_2925.
* L-Gulonate <=> D-Fructuronate. L-Gulonate + NAD+ <=> D-Fructuronate + NADH + H+ (R10848, EC 1.1.1.380). Catalysed by L-gulonate 5-dehydrogenase: rspB (EcSMS35_1620).
* 3-Dehydro-L-gulonate <=> (4R,5S)-4,5,6-Trihydroxy-2,3-dioxohexanoate. 3-Dehydro-L-gulonate + NAD+ <=> (4R,5S)-4,5,6-Trihydroxy-2,3-dioxohexanoate + NADH + H+ (R02637, EC 1.1.1.130). Catalysed by 3-dehydro-L-gulonate 2-dehydrogenase: dlgD (EcSMS35_3898).
* 3-Dehydro-L-gulonate <=> (4R,5S)-4,5,6-Trihydroxy-2,3-dioxohexanoate. 3-Dehydro-L-gulonate + NADP+ <=> (4R,5S)-4,5,6-Trihydroxy-2,3-dioxohexanoate + NADPH + H+ (R02639, EC 1.1.1.130). Catalysed by 3-dehydro-L-gulonate 2-dehydrogenase: dlgD.
* 3-Dehydro-L-gulonate <=> 3-Dehydro-L-gulonate 6-phosphate. 3-Dehydro-L-gulonate + ATP <=> 3-Dehydro-L-gulonate 6-phosphate + ADP (R07127, EC 2.7.1.53). Catalysed by L-xylulokinase: lyx (EcSMS35_3903).
* L-Xylulose <=> L-Xylulose 5-phosphate. ATP + L-Xylulose <=> ADP + L-Xylulose 5-phosphate (R01901, EC 2.7.1.53). Catalysed by L-xylulokinase: lyx.
* L-Xylulose <=> L-Xylulose 1-phosphate. ATP + L-Xylulose <=> ADP + L-Xylulose 1-phosphate (R01902, EC 2.7.1.5). Catalysed by rhamnulokinase: rhaB (EcSMS35_4295).
* L-Xylulose 1-phosphate <=> Glycolaldehyde. L-Xylulose 1-phosphate <=> Glycerone phosphate + Glycolaldehyde (R01785, EC 4.1.2.19). Catalysed by rhamnulose-1-phosphate aldolase: rhaD (EcSMS35_4293).
* L-Arabinose <=> L-Ribulose (R01761, EC 5.3.1.4). Catalysed by L-arabinose isomerase: araA (EcSMS35_0064).
* O-Succinyl-L-homoserine <=> 2-Oxobutanoate. O-Succinyl-L-homoserine + H2O <=> 2-Oxobutanoate + Succinate + Ammonia (R00999, EC 2.5.1.48). Catalysed by cystathionine gamma-synthase: metB.
* O-Succinyl-L-homoserine <=> L-Homocysteine. O-Succinyl-L-homoserine + Hydrogen sulfide <=> L-Homocysteine + Succinate (R01288, EC 2.5.1.48). Catalysed by cystathionine gamma-synthase: metB.
* 3-Hydroxyanthranilate <=> Cinnavalininate. 2 3-Hydroxyanthranilate + 4 Oxygen <=> Cinnavalininate + 2 Superoxide + 2 Hydrogen peroxide + 2 H+ (R02670, EC 1.11.1.21, 1.11.1.6). Catalysed by catalase: katE (EcSMS35_1459); catalase-peroxidase: katG.
* Nicotinate D-ribonucleotide <=> Nicotinate. Nicotinate D-ribonucleotide + Diphosphate + ADP + Orthophosphate <=> Nicotinate + 5-Phospho-alpha-D-ribose 1-diphosphate + ATP + H2O + H+ (R01724, EC 6.3.4.21). Catalysed by nicotinate phosphoribosyltransferase: pncB (EcSMS35_2189).
* Nicotinate <=> Nicotinamide. Nicotinamide + H2O <=> Nicotinate + Ammonia (R01268, EC 3.5.1.19). Catalysed by nicotinamidase/pyrazinamidase: pncA (EcSMS35_1423).
* Nicotinate D-ribonucleotide <=> Deamino-NAD+. Deamino-NAD+ + H2O <=> AMP + Nicotinate D-ribonucleotide (R03004, EC 3.6.1.22, 3.6.1.9). Catalysed by NAD+ diphosphatase: nudC (EcSMS35_4444); nucleoside triphosphate diphosphatase: EcSMS35_2919.
* Nicotinate D-ribonucleotide <=> Nicotinate D-ribonucleoside. Nicotinate D-ribonucleotide + H2O <=> Nicotinate D-ribonucleoside + Orthophosphate (R03346, EC 3.1.3.5). Catalysed by 5'-nucleotidase: nagD; 5'/3'-nucleotidase: surE; 5'-nucleotidase / UDP-sugar diphosphatase: ushA.
* Nicotinate D-ribonucleoside <=> Nicotinate. Nicotinate D-ribonucleoside + Orthophosphate <=> Nicotinate + alpha-D-Ribose 1-phosphate + H+ (R02295, EC 2.4.2.1). Catalysed by purine-nucleoside phosphorylase: xapA; purine-nucleoside phosphorylase: deoD.
* NAD+ <=> NADP+. ATP + NAD+ <=> ADP + NADP+ (R00104, EC 2.7.1.23). Catalysed by NAD+ kinase: ppnK (EcSMS35_2767).
* NAD+ <=> NADP+. NADPH + NAD+ <=> NADP+ + NADH (R00112, EC 1.6.1.1). Catalysed by NAD(P) transhydrogenase: sthA (EcSMS35_4408).
* NAD+ <=> Nicotinamide. NAD+ + Histone N6-acetyl-L-lysine + H2O <=> Nicotinamide + Histone-L-lysine + O-Acetyl-ADP-ribose + H+ (R10633, EC 2.3.1.286). Catalysed by NAD-dependent protein deacetylase/lipoamidase: npdA (EcSMS35_2006).
* NAD+ <=> Nicotinamide. NAD+ + Protein N6-acetyl-L-lysine + H2O <=> Nicotinamide + Protein lysine + O-Acetyl-ADP-ribose + H+ (R10634, EC 2.3.1.286). Catalysed by NAD-dependent protein deacetylase/lipoamidase: npdA.
* NAD+ <=> NADP+. NADPH + NAD+ + H+ <=> NADP+ + NADH + H+ (R13176, EC 7.1.1.1). Catalysed by proton-translocating NAD(P)+ transhydrogenase subunit alpha: pntA (EcSMS35_1596); proton-translocating NAD(P)+ transhydrogenase subunit beta: EcSMS35_1597.
* dGDP <=> dGTP. dGTP + Pyruvate <=> dGDP + Phosphoenolpyruvate (R01858, EC 2.7.1.40). Catalysed by pyruvate kinase: pykA, pykF.
* dGDP <=> dGMP. ATP + dGMP <=> ADP + dGDP (R02090, EC 2.7.4.8). Catalysed by guanylate kinase: gmk.
* dCDP <=> dCMP. ATP + dCMP <=> ADP + dCDP (R01665, EC 2.7.4.25). Catalysed by CMP/dCMP kinase: cmk.
* 2-(alpha-D-Mannosyl)-3-phosphoglycerate <=> 2-O-(alpha-D-Mannosyl)-D-glycerate. 2-(alpha-D-Mannosyl)-3-phosphoglycerate + H2O <=> 2-O-(alpha-D-Mannosyl)-D-glycerate + Orthophosphate (R05790, EC 3.1.3.70). Catalysed by mannosyl-3-phosphoglycerate phosphatase: EcSMS35_1229.
* L-Galactonate <=> D-Tagaturonate. L-Galactonate + NAD+ <=> D-Tagaturonate + NADH + H+ (R12146, EC 1.1.1.414). Catalysed by L-galactonate 5-dehydrogenase: EcSMS35_4903.
* L-Alanine <=> D-Alanine (R00401, EC 5.1.1.1). Catalysed by alanine racemase: alr1 (EcSMS35_1959), alr2 (EcSMS35_4514).
* Formate <=> CO2. Formate + NAD+ <=> H+ + CO2 + NADH (R00519, EC 1.17.1.9). Catalysed by formate dehydrogenase major subunit: fdoG (EcSMS35_4280); formate dehydrogenase iron-sulfur subunit: fdoH (EcSMS35_4279); formate dehydrogenase subunit gamma: fdoI (EcSMS35_4278).
* Formyl-CoA <=> Oxalyl-CoA. Oxalyl-CoA <=> Formyl-CoA + CO2 (R01908, EC 4.1.1.8). Catalysed by oxalyl-CoA decarboxylase: EcSMS35_2523.
* Formyl-CoA + Oxalate <=> Oxalyl-CoA + Formate. Formyl-CoA + Oxalate <=> Formate + Oxalyl-CoA (R07290, EC 2.8.3.16). Catalysed by formyl-CoA transferase: frc (EcSMS35_2524).
* L-Arginine <=> D-Arginine (R00567, EC 5.1.1.10). Catalysed by amino-acid racemase: EcSMS35_2987.
* Indole <=> L-Tryptophan. L-Tryptophan + H2O <=> Indole + Pyruvate + Ammonia (R00673, EC 4.1.99.1). Catalysed by tryptophanase: tnaA (EcSMS35_4075).
* Indole <=> L-Tryptophan. L-Serine + Indole <=> L-Tryptophan + H2O (R00674, EC 4.2.1.20). Catalysed by tryptophan synthase alpha chain: trpA; tryptophan synthase beta chain: trpB.
* 3-Dehydroshikimate <=> Shikimate. Shikimate + NAD+ <=> 3-Dehydroshikimate + NADH + H+ (R06847, EC 1.1.1.282). Catalysed by quinate/shikimate dehydrogenase: EcSMS35_1504.
* Pyridoxal phosphate <=> Pyridoxamine phosphate. Pyridoxamine phosphate + H2O + Oxygen <=> Pyridoxal phosphate + Ammonia + Hydrogen peroxide (R00277, EC 1.4.3.5). Catalysed by pyridoxamine 5'-phosphate oxidase: pdxH.
* Pyridoxamine phosphate <=> Pyridoxamine. ATP + Pyridoxamine <=> ADP + Pyridoxamine phosphate (R02493, EC 2.7.1.35). Catalysed by pyridoxine kinase: pdxY, pdxK.
* D-Glucono-1,5-lactone <=> D-Glucose. D-Glucose + Ubiquinone <=> D-Glucono-1,5-lactone + Ubiquinol (R06620, EC 1.1.5.2). Catalysed by quinoprotein glucose dehydrogenase: gcd (EcSMS35_0134).
* D-Gluconic acid <=> 6-Phospho-D-gluconate. ATP + D-Gluconic acid <=> ADP + 6-Phospho-D-gluconate (R01737, EC 2.7.1.12). Catalysed by gluconokinase: gntK (EcSMS35_3720), idnK (EcSMS35_4749).
* 2-Dehydro-3-deoxy-D-gluconate <=> (4S)-4,6-Dihydroxy-2,5-dioxohexanoate. 2-Dehydro-3-deoxy-D-gluconate + NAD+ <=> (4S)-4,6-Dihydroxy-2,5-dioxohexanoate + NADH + H+ (R01542, EC 1.1.1.127). Catalysed by 2-dehydro-3-deoxy-D-gluconate 5-dehydrogenase: kduD (EcSMS35_2990).
* O-Phospho-L-serine <=> L-Cysteine. O-Phospho-L-serine + Hydrogen sulfide <=> L-Cysteine + Orthophosphate (R07274, EC 2.5.1.47). Catalysed by cysteine synthase: cysK.
* Thiamine <=> Thiamin monophosphate. ATP + Thiamine <=> ADP + Thiamin monophosphate (R02134, EC 2.7.1.89). Catalysed by thiamine kinase: thiK (EcSMS35_2020).
* Thymine <=> Thymidine. Thymidine + Orthophosphate <=> Thymine + 2-Deoxy-D-ribose 1-phosphate (R01570, EC 2.4.2.2, 2.4.2.4). Catalysed by thymidine phosphorylase: deoA (EcSMS35_4931); purine/pyrimidine-nucleoside phosphorylase: EcSMS35_0421.
* Thymidine <=> dTMP. ATP + Thymidine <=> ADP + dTMP (R01567, EC 2.7.1.21). Catalysed by thymidine kinase: tdk (EcSMS35_1902).
* dTTP <=> dTMP. dTTP + H2O <=> dTMP + Diphosphate (R11323, EC 3.6.1.9, 3.6.1.-). Catalysed by nucleoside triphosphate diphosphatase: EcSMS35_2919; nucleoside triphosphate pyrophosphatase: maf1.
* dTMP <=> Thymine. dTMP + H2O <=> Thymine + 2-Deoxy-D-ribose 1-phosphate (R12956, EC 3.2.2.10). Catalysed by pyrimidine/purine-5'-nucleotide nucleosidase: EcSMS35_2935.
* Thymidine <=> dTMP. dTMP + H2O <=> Thymidine + Orthophosphate (R01569, EC 3.1.3.5, 3.1.3.89, 3.1.3.-). Catalysed by 5'-nucleotidase: nagD; 5'/3'-nucleotidase: surE; 5'-deoxynucleotidase: yfbR; pyrimidine 5'-nucleotidase: yjjG; 5'-nucleotidase / UDP-sugar diphosphatase: ushA.
* 7,8-Diaminononanoate <=> 8-Amino-7-(carboxyamino)nonanoate. 7,8-Diaminononanoate + CO2 <=> 8-Amino-7-(carboxyamino)nonanoate (R12933, EC 6.3.3.3). Catalysed by dethiobiotin synthetase: bioD1, bioD2.
* 3-Hydroxypimeloyl-CoA <=> 3-Oxopimeloyl-CoA. 3-Hydroxypimeloyl-CoA + NAD+ <=> 3-Oxopimeloyl-CoA + NADH + H+ (R05305, EC 1.1.1.35). Catalysed by 3-hydroxyacyl-CoA dehydrogenase / enoyl-CoA hydratase / 3-hydroxybutyryl-CoA epimerase: fadJ; 3-hydroxyacyl-CoA dehydrogenase / enoyl-CoA hydratase / 3-hydroxybutyryl-CoA epimerase / enoyl-CoA isomerase: fadB.
* 3-Oxopimeloyl-CoA <=> Glutaryl-CoA. 3-Oxopimeloyl-CoA + CoA <=> Glutaryl-CoA + Acetyl-CoA (R05586, EC 2.3.1.16). Catalysed by acetyl-CoA acyltransferase: fadI, fadA.
* Biotin <=> Biotinyl-5'-AMP. ATP + Biotin <=> Diphosphate + Biotinyl-5'-AMP (R01074, EC 6.3.4.15). Catalysed by BirA family transcriptional regulator, biotin operon repressor / biotin---[acetyl-CoA-carboxylase] ligase: birA (EcSMS35_4421).
* Biotinyl-5'-AMP <=> Holo-[carboxylase]. Biotinyl-5'-AMP + Apo-[carboxylase] <=> AMP + Holo-[carboxylase] (R05145, EC 6.3.4.15). Catalysed by BirA family transcriptional regulator, biotin operon repressor / biotin---[acetyl-CoA-carboxylase] ligase: birA.
* Allantoate <=> (S)-Ureidoglycine. Allantoate + H2O <=> (S)-Ureidoglycine + Ammonia + CO2 (R02423, EC 3.5.3.9). Catalysed by allantoate deiminase: allC (EcSMS35_0561).
* (S)-Ureidoglycine <=> (S)-Ureidoglycolate. (S)-Ureidoglycine + H2O <=> (S)-Ureidoglycolate + Ammonia (R05554, EC 3.5.3.26). Catalysed by (S)-ureidoglycine aminohydrolase: EcSMS35_0560.
* (S)-Ureidoglycolate <=> Urea. (S)-Ureidoglycolate <=> Glyoxylate + Urea (R00776, EC 4.3.2.3). Catalysed by ureidoglycolate lyase: allA (EcSMS35_0548).
* HCO3- <=> CO2. HCO3- + H+ <=> CO2 + H2O (R10092, EC 4.2.1.1). Catalysed by carbonic anhydrase: can (EcSMS35_0136), cynT (EcSMS35_0370).

The pathway described above: Metabolic pathways - Escherichia coli SMS-3-5 (environmental)
KEGG pathway ecm01100
